One subsystem of EMBL GEMs Facklamia hominis CCUG 36813, a genome-scale metabolic model of Facklamia hominis CCUG 36813: 4 reactions and 4 genes.
The model file names no subsystems; reactions are grouped by the subsystem or pathway that their identifiers have in BiGG, VMH, KEGG or MetaCyc, so a group may be only a fragment of its pathway.

- Acetate + ATP <-> Acetyl phosphate + ADP in the cytosol. Acetate kinase (EC 2.7.2.15), encoded by HMPREF9706_RS00640 [WP_006907405_1].
- Acetyl-CoA + Phosphate <-> Acetyl phosphate + Coenzyme A in the cytosol. Phosphotransacetylase (EC 2.3.1.8), encoded by pta [WP_006908560_1].
- D-Lactate + Nicotinamide adenine dinucleotide <-> H+ + Nicotinamide adenine dinucleotide - reduced + Pyruvate in the cytosol. D-lactate dehydrogenase (EC 1.1.1.28), encoded by HMPREF9706_RS00805 [WP_006907440_1].
- Coenzyme A + Pyruvate -> Acetyl-CoA + Formate in the cytosol. Pyruvate formate lyase (EC 2.3.1.54), encoded by pflB [WP_006907806_1].

Subsystem: Pyruvate metabolism